AGORA2 Staphylococcus aureus M0347: Reactions with no subsystem
Organism: Staphylococcus aureus M0347
13 reactions and 19 genes.

- ADP [cytosol] + 4 proton [extracellular space] + hydrogenphosphate [cytosol] → ATP [cytosol] + Water [cytosol] + 3 proton [cytosol]. ATP synthase (four protons for one ATP) (EC 3.6.3.14), encoded by SYS_RS14345 and unknown genes and SYS_RS14355 and SYS_RS14340 and SYS_RS14350 and SYS_RS14360.
- 2 proton [cytosol] + 0.5 O2 [cytosol] + Ubiquinol-8 [cytosol] → Water [cytosol] + 2 proton [extracellular space] + Ubiquinone-8 [cytosol]. cytochrome oxidase bd (ubiquinol-8: 2 protons) (EC 1.10.3.14), encoded by 1157025.3.1031.peg or 1157025.3.1032.peg.
- Hydrogen [cytosol] + 2 proton [cytosol] + Ubiquinone-8 [cytosol] → 2 proton [extracellular space] + Ubiquinol-8 [cytosol]. hydrogenase (ubiquinone-8: 2 protons) (EC 1.12.99.6), encoded by SYS_RS09265 and unknown genes.
- proton + Nicotinamide adenine dinucleotide - reduced + Ubiquinone-8 → Nicotinamide adenine dinucleotide + Ubiquinol-8 in the cytosol. NADH dehydrogenase (ubiquinone-8 ) (EC 1.6.5.3), encoded by (SYS_RS08545 or SYS_RS08560) or SYS_RS06175.
- 2 proton [cytosol] + Nitrate [cytosol] + Ubiquinol-8 [cytosol] → Water [cytosol] + 2 proton [extracellular space] + Nitrite [cytosol] + Ubiquinone-8 [cytosol]. Nitrate reductase (Ubiquinol-8) (EC 1.7.99.4), encoded by 1157025.3.2325_3.peg or 1157025.3.2326_4.peg or 1157025.3.2327_2.peg or 1157025.3.2328_1.peg.
- 4 proton [cytosol] + Menaquinol 8 [cytosol] + 0.5 O2 [cytosol] → Water [cytosol] + 4 proton [extracellular space] + Menaquinone 8 [cytosol]. Cytochrome oxidase, proton pump (Menaquinol) (EC 1.10.3.12), encoded by 1157025.3.1002_10.peg or 1157025.3.1003_9.peg or 1157025.3.1004_11.peg or 1157025.3.1005_12.peg.
- proton + Menaquinone 8 + Nicotinamide adenine dinucleotide - reduced → Menaquinol 8 + Nicotinamide adenine dinucleotide in the cytosol. NADH dehydrogenase (menaquinone-8 & 0 protons) (EC 1.6.5.3), encoded by (SYS_RS08560 or SYS_RS08545) or SYS_RS06175.
- 2 proton [cytosol] + Menaquinol 8 [cytosol] + 0.5 O2 [cytosol] → Water [cytosol] + 2 proton [extracellular space] + Menaquinone 8 [cytosol]. cytochrome oxidase bd (menaquinol-8: 2 protons) (EC 1.10.3.12), encoded by 1157025.3.1031.peg or 1157025.3.1032.peg.
- 0.0079397 10-Formyltetrahydrofolate + 0.0079397 2-Demethylmenaquinone 8 + 0.0079397 5-Methyltetrahydrofolate + 0.0079397 acyl carrier protein + 0.0018061 Peptidoglycan polymer (n subunits) + 0.0079397 Adenosylcobalamin + 0.0018061 Anteisoheptadecanoyllipoteichoic acid (n=24), linked, unsubstituted + 0.0018061 Anteisoheptadecanoyllipoteichoic acid (n=24), linked, N-acetyl-D-glucosamine + 0.0018061 Anteisoheptadecanoyllipoteichoic acid (n=24), linked, D-alanine substituted + 0.0018061 Anteisoheptadecanoyllipoteichoic acid (n=24), linked, glucose substituted + 0.26756 L-alanine + 0.0079397 S-Adenosyl-L-methionine + 0.1934 L-arginine + 0.14833 L-asparagine + 0.14833 L-aspartate + 41.2914 ATP + 0.0079397 calcium(2+) + 0.0079397 Chloride + 0.0085871 cardiolipin (tetraoctadecanoyl, n-C18:0) + 0.0085871 cardiolipin (14-methyl-hexadecanoyl, anteiso-C17) + 0.0085871 cardiolipin (15-methyl-hexadecanoyl, iso-C17) + 0.0079397 Coenzyme A + 0.0079397 Co2+ + 0.026124 CTP + 0.0079397 Cu2+ + 0.056954 L-cysteine + 0.018035 dATP + 0.0088429 dCTP + 0.0088429 dGTP + DNA replication + 0.018035 dTTP + 0.0079397 Flavin adenine dinucleotide oxidized + 0.0079397 Fe2+ + 0.0079397 Fe3+ + 0.261 L-glutamine + 0.261 L-glutamate + 0.40933 Glycine + 0.0018061 glycerol teichoic acid (n=45), linked, unsubstituted + 0.0018061 glycerol teichoic acid (n=45), linked, D-ala substituted + 0.0018061 glycerol teichoic acid (n=45), linked, glucose substituted + 0.0079397 Reduced glutathione + 0.042403 GTP + 41.257 proton + 0.081948 L-histidine + 0.0018061 Isoheptadecanoyllipoteichoic acid (n=24), linked, unsubstituted + 0.0018061 Isoheptadecanoyllipoteichoic acid (n=24), linked, N-acetyl-D-glucosamine + 0.0018061 Isoheptadecanoyllipoteichoic acid (n=24), linked, D-alanine substituted + 0.0018061 Isoheptadecanoyllipoteichoic acid (n=24), linked, glucose substituted + 0.27043 L-isoleucine + 0.0079397 potassium + 0.34746 L-leucine + 0.3237 L-lysine + 0.1135 L-methionine + 0.0079397 magnesium + 0.0079397 Mn2+ + 0.0079397 Menaquinone 8 + 0.0079397 Nicotinamide adenine dinucleotide + 0.0079397 Nicotinamide adenine dinucleotide phosphate + 0.0085871 phosphatidylethanolamine (dioctadecanoyl, n-C18:0) + 0.0085871 Phosphatidylethanolamine (14-methyl-hexadecanoyl, anteiso-C17) + 0.0085871 Phosphatidylethanolamine (15-methyl-hexadecanoyl, iso-C17) + 0.0085871 Phosphatidylglycerol (dioctadecanoyl, n-C18:0) + 0.0085871 Phosphatidylglycerol (14-methyl-hexadecanoyl, anteiso-C17) + 0.0085871 Phosphatidylglycerol (15-methyl-hexadecanoyl, iso-C17) + 0.17619 L-phenylalanine + 0.0079397 Protoheme + 0.16103 L-proline + Protein biosynthesis + 0.0079397 Putrescine + 0.0079397 Pyridoxal 5-phosphate + 0.0079397 Ubiquinone-8 + 0.0079397 Riboflavin + RNA transcription + 0.21675 L-serine + 0.0079397 Siroheme + 0.0079397 sulfate + 0.0079397 Spermidine + 0.0018061 Stearoyllipoteichoic acid (n=24), linked, unsubstituted + 0.0018061 Stearoyllipoteichoic acid (n=24), linked, N-acetyl-D-glucosamine + 0.0018061 Stearoyllipoteichoic acid (n=24), linked, D-alanine substituted + 0.0018061 Stearoyllipoteichoic acid (n=24), linked, glucose substituted + 0.0018061 minor teichoic acid (acetylgalactosamine glucose phosphate, n=30) + 0.001806 teichuronic acid (GlcA + GalNac, 45 repeating unit) + 0.0079397 5,6,7,8-Tetrahydrofolate + 0.0079397 Thiamine diphosphate + 0.18684 L-threonine + 0.054496 L-tryptophan + 0.11104 L-tyrosine + 0.0018061 Undecaprenyl diphosphate + 0.001806 UDP-D-glucuronate + 0.028225 UTP + 0.30772 L-valine + 0.0079397 Zinc → 0.0072242 Peptidoglycan polymer (n-1 subunits) + 41.257 ADP + 0.0079397 apoprotein + Produced biomass + 0.0079397 Cobinamide + 0.0079397 5,6-Dimethylbenzimidazole + 45.354 Water + 41.2491 hydrogenphosphate + 0.1849 Diphosphate in the cytosol. bio1, no gene assigned.
- 2 proton [cytosol] + Menaquinol 8 [cytosol] + Nitrate [cytosol] → Water [cytosol] + 2 proton [extracellular space] + Menaquinone 8 [cytosol] + Nitrite [cytosol]. Nitrate reductase (Menaquinol-8) (EC 1.7.99.4), encoded by 1157025.3.2325_3.peg or 1157025.3.2326_4.peg or 1157025.3.2327_2.peg or 1157025.3.2328_1.peg.
- proton + Menaquinol 8 + Trimethylamine N-oxide → Water + Menaquinone 8 + trimethylamine in the cytosol. Trimethylamine N-oxide reductase (menaquinol 8) (EC 1.6.6.9), no gene assigned.
- 2-Demethylmenaquinone 8 + proton + Nicotinamide adenine dinucleotide - reduced → 2-Demethylmenaquinol 8 + Nicotinamide adenine dinucleotide in the cytosol. NADH dehydrogenase (demethylmenaquinone-8 & 0 protons) (EC 1.6.5.3), encoded by (SYS_RS08560 or SYS_RS08545) or SYS_RS06175.
- 2-Demethylmenaquinol 8 + proton + Trimethylamine N-oxide → 2-Demethylmenaquinone 8 + Water + trimethylamine in the cytosol. Trimethylamine N-oxide reductase (demethylmenaquinol 8) (EC 1.6.6.9), no gene assigned.